One subsystem of 218496.4 (emmamglass/reconstructor), a genome-scale metabolic model of Tropheryma whipplei TW08/27: 3 reactions and 1 gene.
The model file names no subsystems; reactions are grouped by the subsystem or pathway that their identifiers have in BiGG, VMH, KEGG or MetaCyc, so a group may be only a fragment of its pathway.
Identifiers like std:SPPN_10495 are KEGG genes, often of other species, which seem to stand in for this genome's matching genes.

1. 2-phenyl-1,3-propanediol monocarbamate:NAD+ oxidoreductase, EC 1.1.1.1
   2-Phenyl-1,3-propanediol monocarbamate + NAD ⇌ 3-Carbamoyl-2-phenylpropionaldehyde + NADH + H+  (cytosol)
   Genes: std:SPPN_10495

2. 4-hydroxy-5-phenyltetrahydro-1,3-oxazin-2-one:NAD+ oxidoreductase, EC 1.1.1.1
   4-Hydroxy-5-phenyltetrahydro-1,3-oxazin-2-one + NAD → 5-Phenyl-1,3-oxazinane-2,4-dione + NADH + H+  (cytosol)
   Genes: std:SPPN_10495

3. alcophosphamide:NAD+ oxidoreductase, EC 1.1.1.1
   Aldophosphamide + NADH + H+ ⇌ Alcophosphamide + NAD  (cytosol)
   Genes: std:SPPN_10495

Subsystem: Drug metabolism - cytochrome P450